AGORA2 Bifidobacterium angulatum DSM 20098: Terpenoid backbone biosynthesis
Organism: Bifidobacterium angulatum DSM 20098
10 reactions and 8 genes.

reaction | equation | compartment | EC | gene rule | PMID
DXPS: 1-deoxy-D-xylulose 5-phosphate synthase | Glyceraldehyde 3-phosphate + proton + Pyruvate → Carbon dioxide + 1-deoxy-D-xylulose 5-phosphate | cytosol | 4.1.3.37 | 518635.7.1197.peg or 518635.7.933.peg | -
DXPRIr: 1-deoxy-D-xylulose reductoisomerase, reversible | 1-deoxy-D-xylulose 5-phosphate + proton + Nicotinamide adenine dinucleotide phosphate - reduced ⇌ 2-C-methyl-D-erythritol 4-phosphate + Nicotinamide adenine dinucleotide phosphate | cytosol | 1.1.1.267 | 518635.5.peg.540 | -
MEPCT: 2-C-methyl-D-erythritol 4-phosphate cytidylyltransferase | 2-C-methyl-D-erythritol 4-phosphate + CTP + proton → 4-(cytidine 5-diphospho)-2-C-methyl-D-erythritol + Diphosphate | cytosol | 2.7.7.60 | 518635.5.peg.1543 | -
CDPMEK: 4-(cytidine 5-diphospho)-2-C-methyl-D-erythritol kinase | 4-(cytidine 5-diphospho)-2-C-methyl-D-erythritol + ATP → 2-phospho-4-(cytidine 5-diphospho)-2-C-methyl-D-erythritol + ADP + proton | cytosol | 2.7.1.148 | 518635.5.peg.339 | -
MECDPS: 2-C-methyl-D-erythritol 2,4-cyclodiphosphate synthase | 2-phospho-4-(cytidine 5-diphospho)-2-C-methyl-D-erythritol → 2-C-methyl-D-erythritol 2,4-cyclodiphosphate + CMP | cytosol | 4.6.1.12 | 518635.5.peg.1164 | -
MECDPDH2: 2C-methyl-D-erythritol 2,4 cyclodiphosphate dehydratase | 2-C-methyl-D-erythritol 2,4-cyclodiphosphate + Nicotinamide adenine dinucleotide - reduced → 1-hydroxy-2-methyl-2-(E)-butenyl 4-diphosphate + Water + Nicotinamide adenine dinucleotide | cytosol | 1.17.7.1 | 518635.5.peg.541 | -
DMPPS: 1-hydroxy-2-methyl-2-(E)-butenyl 4-diphosphate reductase (dmpp) | 1-hydroxy-2-methyl-2-(E)-butenyl 4-diphosphate + proton + Nicotinamide adenine dinucleotide - reduced → Dimethylallyl diphosphate + Water + Nicotinamide adenine dinucleotide | cytosol | 1.17.1.2 | 518635.5.peg.702 | -
DMPPS2r: 4-hydroxy-3-methylbut-2-enyl diphosphate reductase (NADP), reversible | 1-hydroxy-2-methyl-2-(E)-butenyl 4-diphosphate + proton + Nicotinamide adenine dinucleotide phosphate - reduced ⇌ Dimethylallyl diphosphate + Water + Nicotinamide adenine dinucleotide phosphate | cytosol | 1.17.1.2 | 518635.5.peg.702 | -
IPDPS: 1-hydroxy-2-methyl-2-(E)-butenyl 4-diphosphate reductase (ipdp) | 1-hydroxy-2-methyl-2-(E)-butenyl 4-diphosphate + proton + Nicotinamide adenine dinucleotide - reduced → Water + Isopentenyl diphosphate + Nicotinamide adenine dinucleotide | cytosol | 1.17.1.2 | 518635.5.peg.702 | -
IPDPS2: isopentenyl-diphosphateNAD(P)+ oxidoreductase | 1-hydroxy-2-methyl-2-(E)-butenyl 4-diphosphate + proton + Nicotinamide adenine dinucleotide phosphate - reduced → Water + Isopentenyl diphosphate + Nicotinamide adenine dinucleotide phosphate | cytosol | 1.17.1.2 | 518635.5.peg.702 | -

Genes: 518635.5.peg.339, 518635.5.peg.702, 518635.5.peg.540, 518635.7.1197.peg, 518635.7.933.peg, 518635.5.peg.541, 518635.5.peg.1164, 518635.5.peg.1543